# Inositol phosphate metabolism - Yersinia enterocolitica subsp. palearctica Y11 (serotype:0:3)
KEGG pathway yey00562
Organism: Yersinia enterocolitica subsp. palearctica Y11 (serotype:0:3) (Prokaryotes > Bacteria > Enterobacteria > Yersinia)
The steps and any description are KEGG's general ones. This genome's genes are matched to them by orthology.
Class: Metabolism > Carbohydrate metabolism

Reactions
1D-myo-Inositol 3-phosphate => myo-Inositol. 1D-myo-Inositol 3-phosphate + H2O <=> myo-Inositol + Orthophosphate (R01187, EC 3.1.3.25). Catalysed by myo-inositol-1(or 4)-monophosphatase: Y11_09381, Y11_42681.
1-Phosphatidyl-D-myo-inositol => Inositol 1-phosphate. 1-Phosphatidyl-D-myo-inositol + H2O <=> Inositol 1-phosphate + 1,2-Diacyl-sn-glycerol (R03332, EC 4.6.1.13). Catalysed by 1-phosphatidylinositol phosphodiesterase: Y11_08861.
Inositol 1-phosphate => myo-Inositol. Inositol 1-phosphate + H2O <=> myo-Inositol + Orthophosphate (R01185, EC 3.1.3.25). Catalysed by myo-inositol-1(or 4)-monophosphatase: Y11_09381, Y11_42681.
myo-Inositol <=> 2,4,6/3,5-Pentahydroxycyclohexanone. myo-Inositol + NAD+ <=> 2,4,6/3,5-Pentahydroxycyclohexanone + NADH + H+ (R01183, EC 1.1.1.18). Catalysed by myo-inositol 2-dehydrogenase / D-chiro-inositol 1-dehydrogenase: Y11_31711.
2,4,6/3,5-Pentahydroxycyclohexanone <=> 3D-3,5/4-Trihydroxycyclohexane-1,2-dione. 2,4,6/3,5-Pentahydroxycyclohexanone <=> 3D-3,5/4-Trihydroxycyclohexane-1,2-dione + H2O (R02782, EC 4.2.1.44). Catalysed by inosose dehydratase: Y11_31721.
3D-3,5/4-Trihydroxycyclohexane-1,2-dione => 5-Deoxy-D-glucuronate. 3D-3,5/4-Trihydroxycyclohexane-1,2-dione + H2O <=> 5-Deoxy-D-glucuronate (R08603, EC 3.7.1.22). Catalysed by 3D-(3,5/4)-trihydroxycyclohexane-1,2-dione acylhydrolase (decyclizing): Y11_31701.
5-Deoxy-D-glucuronate <=> 2-Deoxy-5-keto-D-gluconic acid (R08503, EC 5.3.1.30). Catalysed by 5-deoxy-glucuronate isomerase: Y11_31671.
2-Deoxy-5-keto-D-gluconic acid => 2-Deoxy-5-keto-D-gluconic acid 6-phosphate. 2-Deoxy-5-keto-D-gluconic acid + ATP <=> 2-Deoxy-5-keto-D-gluconic acid 6-phosphate + ADP (R05661, EC 2.7.1.92). Catalysed by 5-dehydro-2-deoxygluconokinase: 5-keto-2-deoxygluconokinase (Y11_31691).
3-Oxopropanoate => Acetyl-CoA. 3-Oxopropanoate + CoA + NAD+ <=> Acetyl-CoA + CO2 + NADH + H+ (R00705, EC 1.2.1.18, 1.2.1.27). Catalysed by malonate-semialdehyde dehydrogenase (acetylating) / methylmalonate-semialdehyde dehydrogenase: Y11_31661.
3-Oxopropanoate => Acetyl-CoA. 3-Oxopropanoate + CoA + NADP+ <=> Acetyl-CoA + CO2 + NADPH + H+ (R00706, EC 1.2.1.18). Catalysed by malonate-semialdehyde dehydrogenase (acetylating) / methylmalonate-semialdehyde dehydrogenase: Y11_31661.
Glycerone phosphate => D-Glyceraldehyde 3-phosphate. D-Glyceraldehyde 3-phosphate <=> Glycerone phosphate (R01015, EC 5.3.1.1). Catalysed by triosephosphate isomerase (TIM): Y11_28361.
myo-Inositol 4-phosphate => myo-Inositol. myo-Inositol 4-phosphate + H2O <=> myo-Inositol + Orthophosphate (R01186, EC 3.1.3.25). Catalysed by myo-inositol-1(or 4)-monophosphatase: Y11_09381, Y11_42681.
Phytic acid => Inositol 1,2,3,5,6-pentakisphosphate. Phytic acid + H2O <=> Inositol 1,2,3,5,6-pentakisphosphate + Orthophosphate (R03372, EC 3.1.3.26). Catalysed by 4-phytase / acid phosphatase: Y11_14891.
1D-chiro-Inositol <=> 1-Keto-D-chiro-inositol. 1D-chiro-Inositol + NAD+ <=> 1-Keto-D-chiro-inositol + NADH + H+ (R09951, EC 1.1.1.369). Catalysed by myo-inositol 2-dehydrogenase / D-chiro-inositol 1-dehydrogenase: Y11_31711.
